EMBL GEMs Prevotella micans DSM 21469 JCM 16134: Oxidative Phosphorylation
Organism: Prevotella micans DSM 21469 JCM 16134
4 reactions and 3 genes.
The model file names no subsystems; reactions are grouped by the subsystem or pathway that their identifiers have in BiGG, VMH, KEGG or MetaCyc, so a group may be only a fragment of its pathway.

1. NADH dehydrogenase (ubiquinone-8 ) (NADH5)
   H+ + NADH + Ubiquinone-8 → NAD+ + Ubiquinol-8  (cytosol)
   Genes: WP_006952891.1

2. Thioredoxin reductase (NADPH) (TRDR), EC 1.8.1.9
   H+ + NADPH + Oxidized thioredoxin → NADP+ + Reduced thioredoxin  (cytosol)
   Genes: WP_006952840.1 or (WP_006951841.1 and WP_006952840.1)

3. Thiosulfate Dehydrogenase Demethylmenaquinol 8  periplasm (TSULDHpp2)
   2-Demethylmenaquinol 8 [cytosol] + 2 H+ [periplasm] + Thiosulfate [periplasm] → 2-Demethylmenaquinone 8 [cytosol] + 2 H+ [cytosol] + Hydrogen sulfide [periplasm] + Sulfite [periplasm]

4. Trithionate Reductase (TTONR2pp)
   Ubiquinol-8 [cytosol] + Trithionate [extracellular space] → 4 H+ [cytosol] + Ubiquinone-8 [cytosol] + Sulfite [extracellular space] + Thiosulfate [extracellular space]

Genes: WP_006952891.1, WP_006952840.1, WP_006951841.1